Lysine metabolism in Staphylococcus aureus M1063
Subsystem of AGORA2 Staphylococcus aureus M1063, a genome-scale metabolic model of Staphylococcus aureus M1063, version 2.01. It holds 8 reactions and 8 genes.

reaction | equation | compartment | EC | gene rule | PMID
4-hydroxy-tetrahydrodipicolinate synthase | L-Aspartate 4-semialdehyde + Pyruvate <=> 4-hydroxy-tetrahydrodipicolinate + H2O + H+ | cytosol | - | 1158463.3.2150.peg | -
4-hydroxy-tetrahydrodipicolinate reductase | 4-hydroxy-tetrahydrodipicolinate + H+ + NADH <=> H2O + NAD+ + 2,3,4,5-Tetrahydrodipicolinate | cytosol | - | 1158463.3.2151.peg | -
L,L-diaminopimelate aminotransferase (irreversible) | L-glutamate + H2O + H+ + 2,3,4,5-Tetrahydrodipicolinate => LL-2,6-Diaminoheptanedioate + 2-Oxoglutarate | cytosol | - | 1158463.3.2152.peg | -
diaminopimelate epimerase | LL-2,6-Diaminoheptanedioate <=> meso-2,6-Diaminoheptanedioate | cytosol | 5.1.1.7 | U5G_RS15520 | -
diaminopimelate decarboxylase | meso-2,6-Diaminoheptanedioate + H+ => CO2 + L-lysine | cytosol | 4.1.1.20 | 1158463.3.2482_21.peg | -
lysine decarboxylase | H+ + L-lysine => 1,5-Diaminopentane + CO2 | cytosol | 4.1.1.18 | U5G_RS10655 | -
Acetyl-L,L-diaminopimelate aminotransferase | 2-Oxoglutarate + N6-Acetyl-LL-2,6-diaminoheptanedioate <=> N Acetyl L 2 amino 6 oxopimelate + L-glutamate | cytosol | 2.6.1.- | 1158463.3.2153.peg | -
N-acetyl-L,L-diaminopimelate deacetylase irreversible | H2O + N6-Acetyl-LL-2,6-diaminoheptanedioate => LL-2,6-Diaminoheptanedioate + Acetate | cytosol | - | 1158463.3.2154_18.peg | -